# Fatty acid biosynthesis - Brachybacterium sp. P6-10-X1
KEGG pathway brx00061
Organism: Brachybacterium sp. P6-10-X1 (Prokaryotes > Bacteria > Actinomycetota > Brachybacterium)
Derived from the reference map by orthology, which does not show that the pathway is active here.
Only part of this genome's gene assignments is listed here.
Class: Metabolism > Lipid metabolism

## Reactions
- Acetoacetyl-[acp] <=> (3R)-3-Hydroxybutanoyl-[acyl-carrier protein]. (3R)-3-Hydroxybutanoyl-[acyl-carrier protein] + NADP+ <=> Acetoacetyl-[acp] + NADPH + H+ (R04533, EC 1.1.1.100). Catalysed by 3-oxoacyl-[acyl-carrier protein] reductase: BH708_16575.
- 3-Oxohexanoyl-[acp] <=> (3R)-3-Hydroxyhexanoyl-[acyl-carrier protein]. (3R)-3-Hydroxyhexanoyl-[acyl-carrier protein] + NADP+ <=> 3-Oxohexanoyl-[acp] + NADPH + H+ (R04953, EC 1.1.1.100). Catalysed by 3-oxoacyl-[acyl-carrier protein] reductase: BH708_16575.
- 3-Oxooctanoyl-[acp] <=> (3R)-3-Hydroxyoctanoyl-[acyl-carrier protein]. (3R)-3-Hydroxyoctanoyl-[acyl-carrier protein] + NADP+ <=> 3-Oxooctanoyl-[acp] + NADPH + H+ (R04536, EC 1.1.1.100). Catalysed by 3-oxoacyl-[acyl-carrier protein] reductase: BH708_16575.
- 3-Oxodecanoyl-[acp] <=> (3R)-3-Hydroxydecanoyl-[acyl-carrier protein]. (3R)-3-Hydroxydecanoyl-[acyl-carrier protein] + NADP+ <=> 3-Oxodecanoyl-[acp] + NADPH (R04534, EC 1.1.1.100). Catalysed by 3-oxoacyl-[acyl-carrier protein] reductase: BH708_16575.
- 3-Oxododecanoyl-[acp] <=> (3R)-3-Hydroxydodecanoyl-[acyl-carrier protein]. (3R)-3-Hydroxydodecanoyl-[acyl-carrier protein] + NADP+ <=> 3-Oxododecanoyl-[acp] + NADPH + H+ (R04964, EC 1.1.1.100). Catalysed by 3-oxoacyl-[acyl-carrier protein] reductase: BH708_16575.
- 3-Oxotetradecanoyl-[acp] <=> (3R)-3-Hydroxytetradecanoyl-[acyl-carrier protein]. (3R)-3-Hydroxytetradecanoyl-[acyl-carrier protein] + NADP+ <=> 3-Oxotetradecanoyl-[acp] + NADPH + H+ (R04566, EC 1.1.1.100). Catalysed by 3-oxoacyl-[acyl-carrier protein] reductase: BH708_16575.
- 3-Oxohexadecanoyl-[acp] <=> (3R)-3-Hydroxypalmitoyl-[acyl-carrier protein]. (3R)-3-Hydroxypalmitoyl-[acyl-carrier protein] + NADP+ <=> 3-Oxohexadecanoyl-[acp] + NADPH + H+ (R04543, EC 1.1.1.100). Catalysed by 3-oxoacyl-[acyl-carrier protein] reductase: BH708_16575.
- Acetyl-CoA <=> Malonyl-CoA. ATP + Acetyl-CoA + HCO3- <=> ADP + Orthophosphate + Malonyl-CoA (R00742, EC 6.4.1.2). Catalysed by acetyl-CoA/propionyl-CoA/long-chain acyl-CoA carboxylase, biotin carboxylase, biotin carboxyl carrier protein: BH708_06795.
- Hexadecanoic acid => Palmitoyl-CoA. ATP + Hexadecanoic acid + CoA <=> AMP + Palmitoyl-CoA + Diphosphate (R01280, EC 6.2.1.3). Catalysed by long-chain-fatty-acid---CoA ligase: BH708_01595, BH708_17750.
- 3-Oxoacyl-[acyl-carrier protein] <=> (3R)-3-Hydroxyacyl-[acyl-carrier protein]. (3R)-3-Hydroxyacyl-[acyl-carrier protein] + NADP+ <=> 3-Oxoacyl-[acyl-carrier protein] + NADPH + H+ (R02767, EC 1.1.1.100). Catalysed by 3-oxoacyl-[acyl-carrier protein] reductase: BH708_16575.
- 3-Oxostearoyl-[acp] <=> (3R)-3-Hydroxyoctadecanoyl-[acyl-carrier protein]. 3-Oxostearoyl-[acp] + NADPH + H+ <=> (3R)-3-Hydroxyoctadecanoyl-[acyl-carrier protein] + NADP+ (R07763, EC 1.1.1.100). Catalysed by 3-oxoacyl-[acyl-carrier protein] reductase: BH708_16575.
- Long-chain fatty acid => Long-chain acyl-CoA. ATP + Long-chain fatty acid + CoA <=> AMP + Diphosphate + Long-chain acyl-CoA (R00390, EC 6.2.1.3). Catalysed by long-chain-fatty-acid---CoA ligase: BH708_01595, BH708_17750.

## Modules complete in this genome
- beta-Oxidation, acyl-CoA synthesis (M00086)
